One subsystem of 1950477.0 (lanl/friendlyNets), a genome-scale metabolic model of Bacteroidales bacterium UBA3289: 3 reactions.
The model file names no subsystems; reactions are grouped by the subsystem or pathway that their identifiers have in BiGG, VMH, KEGG or MetaCyc, so a group may be only a fragment of its pathway.

- NADPH + O2 + H+ + 3-Octaprenyl-4-hydroxybenzoate -> 3,4-dihydroxy-5-all-trans-octaprenylbenzoate + H2O + NADP in the cytosol. RXN-9277 (EC 1.14.13.-), no gene assigned.
- S-Adenosyl-L-methionine + 3,4-dihydroxy-5-all-trans-octaprenylbenzoate -> S-Adenosyl-homocysteine + H+ + 3-(3,7,11,15,19,23-octamethyltetracosa-2,6,10,14,18,22-hexaenyl) -4-hydroxy-5-methoxy-benzoic acid in the cytosol. 3-octaprenyl-4,5-dihydroxybenzoate methyltransferase (EC 2.1.1.114), no gene assigned.
- 3-(3,7,11,15,19,23-octamethyltetracosa-2,6,10,14,18,22-hexaenyl) -4-hydroxy-5-methoxy-benzoic acid + H+ -> CO2 + 2-Octaprenyl-6-methoxyphenol in the cytosol. RXN-9283 (EC 4.1.1.-), no gene assigned.

Subsystem: ubiquinol-8 biosynthesis (eukaryotic)